One subsystem of PJ (cumbof/muODE), a genome-scale metabolic model of an organism or community that the file does not name: 9 reactions and 1 gene.

reaction | equation | compartment | EC | gene rule | PMID
(3R)-3-Hydroxyacyl-CoA:NADP+ oxidoreductase | NADP + (R)-3-Hydroxyacyl-CoA <=> H+ + NADPH + 3-Oxoacyl-CoA | cytosol | 1.1.1.36 | CP102285_1_1983 | -
3_Hydroxybutyryl_CoA_reductase | NAD + M_3_Hydroxybutyryl_CoA <=> 2 H+ + NADH + Acetoacetyl-CoA | cytosol | 1.1.1.36 | CP102285_1_1983 | -
(R)-3-Hydroxybutanoyl-CoA:NADP+ oxidoreductase | H+ + NADPH + Acetoacetyl-CoA => NADP + (R)-3-Hydroxybutanoyl-CoA | cytosol | 1.1.1.36 | CP102285_1_1983 | -
(S)-3-Hydroxybutanoyl-CoA:NADP+ oxidoreductase | 2 H+ + NADPH + Acetoacetyl-CoA => NADP + 3-Hydroxybutanoyl-CoA | cytosol | 1.1.1.36 | CP102285_1_1983 | -
(3R)-3-Hydroxyacyl-CoA:NADP+ oxidoreductase | H+ + NADPH + 3-Oxodecanoyl-CoA <=> NADP + (R)-Hydroxydecanoyl-CoA | cytosol | 1.1.1.36 | CP102285_1_1983 | -
(R)-Hydroxyacyl-CoA:NADP oxidoreductase | H+ + NADPH + 3-Oxododecanoyl-CoA <=> NADP + (R)-3-Hydroxydodecanoyl-CoA | cytosol | 1.1.1.36 | CP102285_1_1983 | -
(3R)-3-Hydroxyacyl-CoA:NADP+ oxidoreductase | H+ + NADPH + 3-Oxotetradecanoyl-CoA <=> NADP + (R)-3-hydroxytetradecanoyl-coa | cytosol | 1.1.1.36 | CP102285_1_1983 | -
(3R)-3-Hydroxyacyl-CoA:NADP+ oxidoreductase | H+ + NADPH + 3-Oxohexanoyl-CoA <=> NADP + (R)-Hydroxyhexanoyl-CoA | cytosol | 1.1.1.36 | CP102285_1_1983 | -
(3R)-3-Hydroxyacyl-CoA:NADP+ oxidoreductase | H+ + NADPH + 3-Oxooctanoyl-CoA <=> NADP + (R)-Hydroxyoctanoyl-CoA | cytosol | 1.1.1.36 | CP102285_1_1983 | -

Subsystem: (R)- and (S)-3-hydroxybutanoate biosynthesis (engineered)